Phospholipid Biosynthesis CL(14:1(9Z)/16:1(9Z)/20:1(11Z)/20:1(11Z)) (PW760518)

Organism: Escherichia coli
Category: Metabolic

Summary:
Phospholipids are membrane components in E. coli. The major phospholipids of E. coli are phosphatidylethanolamine, phosphatidylglycerol and cardiolipin. All phospholipids contain sn-glycerol-3-phosphate esterified with fatty acids at the sn-1 and sn-2 positions. The reaction starts from a glycerone phosphate (dihydroxyacetone phosphate) produced in glycolysis. The glycerone phosphate is transformed to a sn-glycerol 3-phosphate (glycerol 3 phosphate) by NADPH driven glycerol-3-phosphate dehydrogenase. Sn-glycerol 3-phosphate is transformed to a 1-acyl-sn-glycerol 3-phosphate(1-oleyl-2-lyso-phosphatidate , 1-palmitoylglycerol 3-phosphate , 1-stearoyl-sn-glycerol 3-phosphate). This can be achieve by a sn-glycerol-3-phosphate 1-0-acyltransferase that interacts either with a long-chain acyl-CoA or with an acyl-[acp]. The 1-acyl-sn-glycerol 3-phosphate is transformed into a 1,2-diacyl-sn-glycerol 3-phosphate through a 1-acylglycerol-3-phosphate O-acyltransferase. This compound is then converted into a CPD-diacylglycerol through a CTP (phosphatidate cytididyltransferase. CPD-diacylglycerol can be transformed either to a L-1-phosphatidylserine or a L-1-phosphatidylglycerol-phosphate through a phosphatidylserine synthase or a phosphatidylglycerophosphate synthase respectively. The L-1-phosphatidylserine transforms into L-1-phosphatidylethanolamine through a phosphatidylserine decarboxylase, o the other hand L-1-phosphatidylglycerol-phosphate gets transformed into a L-1-phosphatidyl-glycerol through a phosphatidylglycerophosphatase. These 2 products combines produce a cardiolipin and a ethanolamine. The L-1 phosphatidyl-glycerol can also interact with cardiolipin synthase resulting in a glycerol and a cardiolipin.

References:
PMID 26443744